Carbon fixation in photosynthetic organisms - Mycobacterium tuberculosis variant microti
KEGG pathway mmic00710
Organism: Mycobacterium tuberculosis variant microti (Prokaryotes > Bacteria > Actinomycetota > Mycobacterium)
Genes are placed on KEGG's reference pathway by orthology. The organism may not use every step.
Class: Metabolism > Energy metabolism

## Reductive pentose phosphate cycle (Calvin cycle) (module M00165, partly present)
(1) CO2 + D-Ribulose 1,5-bisphosphate => 3-Phospho-D-glycerate. Reaction R00024. No gene is listed for this step.
(2) 3-Phospho-D-glycerate => 3-Phospho-D-glyceroyl phosphate. ATP + 3-Phospho-D-glycerate <=> ADP + 3-Phospho-D-glyceroyl phosphate (R01512, EC 2.7.2.3). Catalysed by phosphoglycerate kinase: RN08_1604.
(3) 3-Phospho-D-glyceroyl phosphate => D-Glyceraldehyde 3-phosphate. D-Glyceraldehyde 3-phosphate + Orthophosphate + NAD+ <=> 3-Phospho-D-glyceroyl phosphate + NADH + H+ (R01061, EC 1.2.1.12). Catalysed by glyceraldehyde 3-phosphate dehydrogenase (phosphorylating): RN08_1603.
(4) D-Glyceraldehyde 3-phosphate <=> Glycerone phosphate (R01015, EC 5.3.1.1). Catalysed by triosephosphate isomerase (TIM): RN08_1605.
(5) D-Glyceraldehyde 3-phosphate + Glycerone phosphate => D-Fructose 1,6-bisphosphate. D-Fructose 1,6-bisphosphate <=> Glycerone phosphate + D-Glyceraldehyde 3-phosphate (R01068, EC 4.1.2.13). Catalysed by fructose-bisphosphate aldolase, class II: RN08_0408.
(6) D-Fructose 1,6-bisphosphate => D-Fructose 6-phosphate. D-Fructose 1,6-bisphosphate + H2O <=> D-Fructose 6-phosphate + Orthophosphate (R00762, EC 3.1.3.11). Catalysed by fructose-1,6-bisphosphatase II: RN08_1234.
(7) D-Fructose 6-phosphate + D-Glyceraldehyde 3-phosphate <=> D-Erythrose 4-phosphate + D-Xylulose 5-phosphate (R01067, EC 2.2.1.1). Catalysed by transketolase: RN08_1620.
(8) D-Erythrose 4-phosphate + Glycerone phosphate => Sedoheptulose 1,7-bisphosphate. Sedoheptulose 1,7-bisphosphate <=> Glycerone phosphate + D-Erythrose 4-phosphate (R01829, EC 4.1.2.13). Catalysed by fructose-bisphosphate aldolase, class II: RN08_0408.
(9) From the product of step 7: D-Erythrose 4-phosphate + D-Fructose 6-phosphate => Sedoheptulose 7-phosphate + D-Glyceraldehyde 3-phosphate. Sedoheptulose 7-phosphate + D-Glyceraldehyde 3-phosphate <=> D-Erythrose 4-phosphate + D-Fructose 6-phosphate (R08575, EC 2.2.1.2). Catalysed by transaldolase: RN08_1619.
(10) From the product of step 8: Sedoheptulose 1,7-bisphosphate => Sedoheptulose 7-phosphate. Reaction R01845. No gene is listed for this step.
(11) Sedoheptulose 7-phosphate + D-Glyceraldehyde 3-phosphate <=> D-Ribose 5-phosphate + D-Xylulose 5-phosphate (R01641, EC 2.2.1.1). Catalysed by transketolase: RN08_1620.
(12) D-Ribose 5-phosphate <=> D-Ribulose 5-phosphate (R01056, EC 5.3.1.6). Catalysed by ribose 5-phosphate isomerase B: RN08_2731.
(13) From the product of step 11: D-Xylulose 5-phosphate => D-Ribulose 5-phosphate. D-Ribulose 5-phosphate <=> D-Xylulose 5-phosphate (R01529, EC 5.1.3.1). Catalysed by ribulose-phosphate 3-epimerase: RN08_1574, RN08_1575.
(14) D-Ribulose 5-phosphate => D-Ribulose 1,5-bisphosphate. Reaction R01523. No gene is listed for this step.

## Further reactions
- Oxaloacetate => (S)-Malate. (S)-Malate + NAD+ <=> Oxaloacetate + NADH + H+ (R00342, EC 1.1.1.37). Catalysed by malate dehydrogenase: RN08_1387.
- Pyruvate => Phosphoenolpyruvate. ATP + Pyruvate + Orthophosphate <=> AMP + Phosphoenolpyruvate + Diphosphate (R00206, EC 2.7.9.1). Catalysed by pyruvate, orthophosphate dikinase: RN08_1265.

## Compounds on the reference map, across all species
H2O; CO2; Pyruvate; Oxaloacetate; L-Alanine; L-Aspartate; Phosphoenolpyruvate; D-Fructose 6-phosphate; Glycerone phosphate; D-Ribose 5-phosphate; D-Glyceraldehyde 3-phosphate; (S)-Malate; 3-Phospho-D-glycerate; D-Ribulose 5-phosphate; D-Xylulose 5-phosphate; 3-Phospho-D-glyceroyl phosphate; D-Erythrose 4-phosphate; D-Fructose 1,6-bisphosphate; Sedoheptulose 1,7-bisphosphate; D-Ribulose 1,5-bisphosphate; Sedoheptulose 7-phosphate

## Related pathways
- Glycolysis / Gluconeogenesis; Phenylalanine, tyrosine and tryptophan biosynthesis; Glyoxylate and dicarboxylate metabolism; Other carbon fixation pathways
